Alanine and Aspartate Metabolism in Mameliella alba CGMCC 1 7290
Subsystem of EMBL GEMs Mameliella alba CGMCC 1 7290, a genome-scale metabolic model of Mameliella alba CGMCC 1 7290. It holds 5 reactions and 9 genes.
The model file names no subsystems; reactions are grouped by the subsystem or pathway that their identifiers have in BiGG, VMH, KEGG or MetaCyc, so a group may be only a fragment of its pathway.

1. Alanine racemase, EC 5.1.1.1
   L-Alanine <-> D-Alanine  (cytosol)
   Genes: WP_074620374.1

2. L-alanine transaminase, EC 2.6.1.2
   2-Oxoglutarate + L-Alanine <-> L-Glutamate + Pyruvate  (cytosol)
   Genes: WP_074621497.1

3. Aspartate transaminase, EC 2.6.1.1
   2-Oxoglutarate + L-Aspartate <-> L-Glutamate + Oxaloacetate  (cytosol)
   Genes: WP_074620543.1 or WP_074620622.1 or WP_074620830.1 or WP_074622612.1 or WP_074623460.1

4. E L-alanine-alpha-keto acid aminotransferase, EC 2.6.1.12
   L-Alanine + Oxaloacetate <-> L-Aspartate + Pyruvate  (cytosol)
   Genes: WP_074621395.1

5. L-aspartate oxidase, EC 1.4.3.2
   L-Aspartate + H2O + O2 -> Hydrogen peroxide + Ammonium + Oxaloacetate  (cytosol)
   Genes: WP_074623568.1

Genes: WP_074620374.1, WP_074621497.1, WP_074623568.1, WP_074620543.1, WP_074620622.1, WP_074620830.1, WP_074622612.1, WP_074623460.1, WP_074621395.1